iMM904 (bheavner/yeast_models): Glycoprotein Metabolism
Organism: Saccharomyces cerevisiae S288C
7 reactions and 16 genes.

- CTP + Dolichol -> CDP + Dolichol phosphate + H in the cytosol. Dolichol kinase (EC 2.7.1.108), encoded by SEC59.
- Dolichol phosphate [cytosol] + GDP D mannose [cytosol] -> GDP [cytosol] + Dolichyl phosphate D mannose [endoplasmic_Reticulum]. Dolichyl phosphate D mannosyltransferase (EC 2.4.1.83), encoded by DPM1.
- Dolichyl phosphate D mannose -> Dolichol phosphate + H + Mannan in the endoplasmic_Reticulum. Dolichyl phosphate mannose protein mannosyltransferase endoplasmic reticular (EC 2.4.1.109), encoded by (PMT1 and PMT2) or PMT3 or PMT4 or PMT5 or PMT6.
- GDP D mannose + beta D Mannosyldiacetylchitobiosyldiphosphodolichol -> GDP + H + alpha D mannosyl beta D mannosyl diacylchitobiosyldiphosphodolichol in the Golgi_Apparatus. Glycolipid 1 3 alpha D mannosyltransferase Golgi apparatus (EC 2.4.1.132), no gene assigned.
- GDP D mannose + alpha D mannosyl beta D mannosyl diacylchitobiosyldiphosphodolichol -> GDP + H + alpha D mannosyl 2 beta D mannosyl diacetylchitobiosyldiphosphodolichol in the Golgi_Apparatus. Glycolipid 1 6 alpha D mannosyltransferase Golgi apparatus, no gene assigned.
- GDP D mannose + alpha D mannosyl 2 beta D mannosyl diacetylchitobiosyldiphosphodolichol -> GDP + H + alpha D mannosyl 3 beta D mannosyl diacetylchitodiphosphodolichol in the Golgi_Apparatus. Glycolipid 1 2 alpha D mannosyltransferase Golgi apparatus (EC 2.4.1.131), encoded by KRE2 or KTR1 or KTR2 or KTR3 or KTR4 or KTR5 or KTR6 or YUR1.
- GDP D mannose + alpha D mannosyl 3 beta D mannosyl diacetylchitodiphosphodolichol -> GDP + H + alpha D Mannosyl 4 beta D mannosyl diacetylchitobiosyldiphosphodolichol in the Golgi_Apparatus. Glycolipid 1 2 alpha D mannosyltransferase Golgi apparatus (EC 2.4.1.131), encoded by KRE2 or KTR1 or KTR2 or KTR3 or KTR4 or KTR5 or KTR6 or YUR1.